One subsystem of AGORA2 Salmonella enterica subsp enterica serovar Agona str 41 E 09, a genome-scale metabolic model of Salmonella enterica subsp enterica serovar Agona str 41 E 09, version 2.01: 6 reactions and 14 genes.

1. Oxaloacetate Decarboxylase, EC 1.1.1.38, 1.1.1.40, 4.1.1.-, 4.1.1.3
   H+ + Oxaloacetate => CO2 + Pyruvate  (cytosol)
   Genes: SA41_RS27225 or SA41_RS10485 or SA41_RS23390

2. Propanoate:CoA ligase (AMP-forming) irreversible
   ATP + H+ + Propionate => Propinol adenylate + Diphosphate  (cytosol)
   Genes: SA41_RS19910 or WP_000083877.1

3. Propinol Adenylate:Coa Ligase (AMP-Forming) Ec:6.2.1.17 Ec:6.2.1.1
   Propinol adenylate + CoA <=> AMP + H+ + Propanoyl-CoA  (cytosol)
   Genes: SA41_RS19910 or WP_000083877.1

4. ATP:(R)-Glycerate 3-Phosphotransferase Ec:2.7.1.31
   ATP + D-glycerate => 3-Phospho-D-glycerate + ADP + H+  (cytosol)
   Genes: (WP_000706331.1 or SA41_RS12125 or SA41_RS15155 or WP_000706369.1 or WP_000706487.1 or SA41_RS18530) or (SA41_RS27195 or SA41_RS21170)

5. Isocitrate:NADP+ Oxidoreductase (Decarboxylating) Ec:1.1.1.42
   Isocitrate + NADP+ <=> oxalatosuccinate(3-) + H+ + NADPH  (cytosol)
   Genes: SA41_RS13040

6. Oxalosuccinate:NADP+ Oxidoreductase (Decarboxylating) Ec:1.1.1.42
   oxalatosuccinate(3-) + H+ => 2-Oxoglutarate + CO2  (cytosol)
   Genes: SA41_RS13040

Genes: SA41_RS27225, SA41_RS10485, SA41_RS23390, SA41_RS13040, SA41_RS19910, WP_000083877.1, WP_000706331.1, SA41_RS12125, SA41_RS15155, WP_000706369.1, WP_000706487.1, SA41_RS18530, SA41_RS27195, SA41_RS21170

Subsystem: Unassigned